Pathway: Sulfur cycle - Leguminivora glycinivorella (soybean pod borer)
KEGG pathway lgly01320
Organism: Leguminivora glycinivorella (soybean pod borer) (Eukaryotes > Animals > Insects > Lepidoptera)
Derived from the reference map by orthology, which does not show that the pathway is active here.
Class: Pathway map

Sulfur is one of the six most common chemical elements CHNOPS that constitute living organisms. This map shows a biogeochemical cycle of sulfur compounds and how different microorganisms are responsible for chemical transformations under different environments including atmospheric, hydrospheric and lithospheric environments. Details of chemical reactions and responsible enzymes are shown in map00920 for Sulfur metabolism. Here chemical transformations are represented by KEGG modules, including sulfur reduction from elemental sulfur to hydrogen sulfide by sulfur-reducing bacteria and archaea, sulfide oxidation from hydrogen sulfide to elemental sulfur by sulfur-oxidizing phototrophs, sulfur oxidataion from thiosulfate to sulfate by sulfur-oxidizing chemotrophs, dissimilatory sulfate reduction by sulfate-reducing bacteria and archaea, and assimilatory sulfate reduction by both prokaryotes and eukaryotes excluding animals.

## Reactions
  Sulfate => Adenylyl sulfate. ATP + Sulfate <=> Diphosphate + Adenylyl sulfate (R00529, EC 2.7.7.4). Catalysed by 3'-phosphoadenosine 5'-phosphosulfate synthase: Papss (125226467).
  Adenylyl sulfate => 3'-Phosphoadenylyl sulfate. ATP + Adenylyl sulfate <=> ADP + 3'-Phosphoadenylyl sulfate (R00509, EC 2.7.1.25). Catalysed by 3'-phosphoadenosine 5'-phosphosulfate synthase: Papss.
  Hydrogen sulfide => L-Cysteine. O-Acetyl-L-serine + Hydrogen sulfide <=> L-Cysteine + Acetate (R00897, EC 2.5.1.47). Catalysed by cysteine synthase: 125227894, 125232197.
